Gut microbiome atlas model msp_0410: Tyrosine metabolism
Organism: Clostridiales bacterium CIM:MAG 131 (metagenomic species pangenome msp_0410)
5 reactions.
The model file names no subsystems; reactions are grouped by the subsystem or pathway that their identifiers have in BiGG, VMH, KEGG or MetaCyc, so a group may be only a fragment of its pathway.

reaction | equation | compartment | EC | gene rule | PMID
4-Hydroxyphenylacetate:CoA ligase (AMP-forming) | ATP + CoA + H+ + 4-Hydroxyphenylacetate -> PPi + AMP + 4-Hydroxyphenylacetyl-CoA | cytosol | 6.2.1.30, 6.2.1.- | - | -
4-Hydroxyphenylethanol:NAD+ oxidoreductase | NADH + H+ + 4-Hydroxyphenylacetaldehyde -> NAD + Tyrosol | cytosol | 1.1.1.90 | - | -
5-carboxymethyl-2-hydroxymuconic-semialdehyde:NAD+ oxidoreductase | H2O + NAD + 5-Carboxymethyl-2-hydroxymuconic semialdehyde -> NADH + 2 H+ + 5-Carboxymethyl-2-hydroxymuconate | cytosol | 1.2.1.45, 1.2.1.60 | - | -
5-Carboxymethyl-2-hydroxymuconic-semialdehyde:NADP+ oxidoreductase | H2O + NADP + 5-Carboxymethyl-2-hydroxymuconic semialdehyde -> NADPH + 2 H+ + 5-Carboxymethyl-2-hydroxymuconate | cytosol | 1.2.1.45 | - | -
3,4-Dihydroxyphenylethyleneglycol:NAD+ oxidoreductase | NADH + H+ + 3,4-Dihydroxymandelaldehyde -> NAD + 3,4-Dihydroxyphenylethyleneglycol | cytosol | 1.1.1.1 | - | -